ATP-driven transport in an organism or community that the file does not name
Subsystem of SRR9220773.asm1 (Gibbons-Lab/2021_microbiome_course_data), a genome-scale metabolic model of an organism or community that the file does not name. It holds 12 reactions and 15 genes.
The model file names no subsystems; reactions are grouped by the subsystem or pathway that their identifiers have in BiGG, VMH, KEGG or MetaCyc, so a group may be only a fragment of its pathway.

reaction | equation | compartment | EC | gene rule | PMID
ARGabc: L-arginine transport via ABC system | L-Arginine [extracellular space] + ATP [cytosol] + H2O [cytosol] -> ADP [cytosol] + L-Arginine [cytosol] + H+ [cytosol] + Phosphate [cytosol] | several | 3.6.3.21 | k141_20_243 or k141_20_357 or k141_20_475 or k141_20_476 or k141_20_602 or (k141_20_475 and k141_20_476) or (k141_20_358 and k141_20_475 and k141_20_476) | -
ASNabc: L-asparagine transport via ABC system | L-Asparagine [extracellular space] + ATP [cytosol] + H2O [cytosol] -> ADP [cytosol] + L-Asparagine [cytosol] + H+ [cytosol] + Phosphate [cytosol] | several | - | k141_20_243 or k141_20_357 or k141_20_475 or k141_20_476 or k141_20_602 | -
GLYabc: Glycine transport via ABC system | ATP [cytosol] + Glycine [extracellular space] + H2O [cytosol] -> ADP [cytosol] + Glycine [cytosol] + H+ [cytosol] + Phosphate [cytosol] | several | - | k141_20_243 or k141_20_357 or k141_20_475 or k141_20_476 or k141_20_602 | -
LYSabc: L-lysine transport via ABC system | ATP [cytosol] + H2O [cytosol] + L-Lysine [extracellular space] -> ADP [cytosol] + H+ [cytosol] + L-Lysine [cytosol] + Phosphate [cytosol] | several | 3.6.3.21 | k141_20_243 or k141_20_357 or k141_20_475 or k141_20_476 or k141_20_568 or k141_20_602 | -
NAabc | ATP [cytosol] + H2O [cytosol] + Sodium [extracellular space] -> ADP [cytosol] + H+ [cytosol] + Sodium [cytosol] + Phosphate [cytosol] | several | - | k141_22_25 or k141_22_32 | -
NO3abc | ATP [cytosol] + H2O [cytosol] + Nitrate [extracellular space] -> ADP [cytosol] + H+ [cytosol] + Nitrate [cytosol] + Phosphate [cytosol] | several | - | k141_22_145 | -
PHEabc | ATP [cytosol] + H2O [cytosol] + L-Phenylalanine [extracellular space] -> ADP [cytosol] + H+ [cytosol] + L-Phenylalanine [cytosol] + Phosphate [cytosol] | several | - | k141_20_243 or k141_20_357 or k141_20_475 or k141_20_476 or k141_20_602 | -
RAFFabc: Raffinose transport via ABC system (import) | ATP [cytosol] + H2O [cytosol] + Raffinose [extracellular space] -> ADP [cytosol] + H+ [cytosol] + Phosphate [cytosol] + Raffinose [cytosol] | several | - | k141_2_25 | -
SERabc: L-serine transport via ABC system | ATP [cytosol] + H2O [cytosol] + L-Serine [extracellular space] -> ADP [cytosol] + H+ [cytosol] + Phosphate [cytosol] + L-Serine [cytosol] | several | - | k141_20_243 or k141_20_357 or k141_20_475 or k141_20_476 or k141_20_602 | -
THRabc: L-threonine transport via ABC system | ATP [cytosol] + H2O [cytosol] + L-Threonine [extracellular space] -> ADP [cytosol] + H+ [cytosol] + Phosphate [cytosol] + L-Threonine [cytosol] | several | - | k141_20_243 or k141_20_357 or k141_20_475 or k141_20_476 or k141_20_602 or (k141_20_625 and k141_20_626 and k141_20_627 and k141_20_628) | -
TRPabc | ATP [cytosol] + H2O [cytosol] + L-Tryptophan [extracellular space] -> ADP [cytosol] + H+ [cytosol] + Phosphate [cytosol] + L-Tryptophan [cytosol] | several | - | k141_20_243 or k141_20_357 or k141_20_475 or k141_20_476 or k141_20_602 | -
TYRabc | ATP [cytosol] + H2O [cytosol] + L-Tyrosine [extracellular space] -> ADP [cytosol] + H+ [cytosol] + Phosphate [cytosol] + L-Tyrosine [cytosol] | several | - | k141_20_243 or k141_20_357 or k141_20_475 or k141_20_476 or k141_20_602 | -